Mycobacterium tuberculosis H37Rv (matthiaskoenig/cy3sbml): Tyrosine, Tryptophan, and Phenylalanine Metabolism
Organism: Mycobacterium tuberculosis H37Rv
20 reactions.
The model file names no subsystems; reactions are grouped by the subsystem or pathway that their identifiers have in BiGG, VMH, KEGG or MetaCyc, so a group may be only a fragment of its pathway.

1. phenylalanine transaminase, EC 2.6.1.1, 2.6.1.5, 2.6.1.57
   2-Oxoglutarate + L-Phenylalanine <=> L-Glutamate + Phenylpyruvate  (cytosol)

2. tyrosine transaminase, EC 2.6.1.1, 2.6.1.5, 2.6.1.57
   2-Oxoglutarate + L-Tyrosine <=> L-Glutamate + 3-(4-Hydroxyphenyl)pyruvate  (cytosol)

3. R Indole 3 pyruvate - decarboxylase, EC 4.1.1.43, 4.1.1.74
   M Indolepyruvate - + H+ <=> M Indole 3 acetaldehyde - + CO2  (cytosol)

4. 3-deoxy-D-arabino-heptulosonate 7-phosphate synthetase, EC 2.5.1.54
   H2O + D-Erythrose 4-phosphate + Phosphoenolpyruvate => Phosphate + 2-Dehydro-3-deoxy-D-arabino-heptonate 7-phosphate  (cytosol)

5. 3-dehydroquinate synthase, EC 4.2.3.4
   2-Dehydro-3-deoxy-D-arabino-heptonate 7-phosphate => Phosphate + 3-Dehydroquinate  (cytosol)

6. 3-dehydroquinate dehydratase, irreversible, EC 4.2.1.10
   3-Dehydroquinate <=> H2O + 3-Dehydroshikimate  (cytosol)

7. shikimate dehydrogenase, EC 1.1.1.25, 1.1.1.282
   NADPH + H+ + 3-Dehydroshikimate <=> NADP+ + Shikimate  (cytosol)

8. shikimate kinase, EC 2.7.1.71
   ATP + Shikimate => H+ + Shikimate 5-phosphate + ADP  (cytosol)

9. 3-phosphoshikimate 1-carboxyvinyltransferase, EC 2.5.1.19
   Phosphoenolpyruvate + Shikimate 5-phosphate <=> 5-O-(1-Carboxyvinyl)-3-phosphoshikimate + Phosphate  (cytosol)

10. chorismate synthase, EC 4.2.3.5
   5-O-(1-Carboxyvinyl)-3-phosphoshikimate => Phosphate + chorismate  (cytosol)

11. chorismate mutase, EC 5.4.99.5
   chorismate => Prephenate  (cytosol)

12. prephenate dehydratase, EC 4.2.1.51, 4.2.1.91
   H+ + Prephenate => H2O + CO2 + Phenylpyruvate  (cytosol)

13. prephenate dehydrogenase, EC 1.3.1.12
   NAD+ + Prephenate => CO2 + 3-(4-Hydroxyphenyl)pyruvate + NADH  (cytosol)

14. anthranilate synthase, EC 4.1.3.27
   chorismate + L-Glutamine => L-Glutamate + Pyruvate + H+ + Anthranilate  (cytosol)

15. anthranilate phosphoribosyltransferase, EC 2.4.2.18
   5-Phospho-alpha-D-ribose 1-diphosphate + Anthranilate => Diphosphate + N-(5-Phospho-D-ribosyl)anthranilate  (cytosol)

16. phosphoribosylanthranilate isomerase (irreversible), EC 5.3.1.24
   N-(5-Phospho-D-ribosyl)anthranilate => 1-(2-Carboxyphenylamino)-1-deoxy-D-ribulose 5-phosphate  (cytosol)

17. indole-3-glycerol-phosphate synthase, EC 4.1.1.48
   H+ + 1-(2-Carboxyphenylamino)-1-deoxy-D-ribulose 5-phosphate => H2O + C'-(3-Indolyl)-glycerol 3-phosphate + CO2  (cytosol)

18. tryptophan synthase (indoleglycerol phosphate), EC 4.1.2.8, 4.2.1.20
   C'-(3-Indolyl)-glycerol 3-phosphate => Glyceraldehyde 3-phosphate + Indole  (cytosol)

19. tryptophan synthase (indole), EC 4.2.1.122, 4.2.1.20
   L-Serine + Indole => H2O + L-Tryptophan  (cytosol)

20. tryptophan synthase (indoleglycerol phosphate), EC 4.2.1.20
   L-Serine + C'-(3-Indolyl)-glycerol 3-phosphate => H2O + L-Tryptophan + Glyceraldehyde 3-phosphate  (cytosol)